A KEGG organism pathway
Organism: Burkholderia dolosa (Prokaryotes > Bacteria > Betaproteobacteria > Burkholderia) (part 4 of 10)
Projected from a reference pathway through KEGG orthologs, so not all of it need apply to this organism.

## Reaction sequence 43
2. D-Glucono-1,5-lactone 6-phosphate <=> 6-Phospho-D-gluconate. Reaction R02035 (AK34_2215, AK34_5429, AK34_783, AK34_931), as in step 2 of reaction sequence 6.
3. 6-Phospho-D-gluconate <=> 2-Dehydro-3-deoxy-6-phospho-D-gluconate. 6-Phospho-D-gluconate <=> 2-Dehydro-3-deoxy-6-phospho-D-gluconate + H2O (R02036, EC 4.2.1.12). Catalysed by phosphogluconate dehydratase: edd (AK34_2489).
4. 2-Dehydro-3-deoxy-6-phospho-D-gluconate <=> D-Glyceraldehyde 3-phosphate + Pyruvate (R05605, EC 4.1.2.14). Catalysed by 2-dehydro-3-deoxyphosphogluconate aldolase / (4S)-4-hydroxy-2-oxoglutarate aldolase: eda (AK34_2488).

## Reaction sequence 44
1. Glycine + Lipoylprotein <=> [Protein]-S8-aminomethyldihydrolipoyllysine + CO2 (R03425, EC 1.4.4.2). Catalysed by glycine cleavage system P protein (glycine dehydrogenase): gcvP (AK34_2942).
2. [Protein]-S8-aminomethyldihydrolipoyllysine + Tetrahydrofolate <=> Dihydrolipoylprotein + 5,10-Methylenetetrahydrofolate + Ammonia (R04125, EC 2.1.2.10). Catalysed by glycine cleavage system T protein (aminomethyltransferase): gcvT (AK34_2940).
3. Dihydrolipoylprotein <=> Lipoylprotein. Dihydrolipoylprotein + NAD+ <=> Lipoylprotein + NADH + H+ (R03815, EC 1.8.1.4). Catalysed by dihydrolipoyl dehydrogenase: lpdA.
4. From the substrate of step 2: Glycine + Tetrahydrofolate <=> Ammonia + 5,10-Methylenetetrahydrofolate. Glycine + Tetrahydrofolate + NAD+ <=> 5,10-Methylenetetrahydrofolate + Ammonia + CO2 + NADH + H+ (R01221, EC 1.4.1.27). Catalysed by glycine cleavage system P protein (glycine dehydrogenase): gcvP; dihydrolipoyl dehydrogenase: lpdA; glycine cleavage system T protein (aminomethyltransferase): gcvT; glycine cleavage system H protein: gcvH (AK34_2941).

## Reaction sequence 45
1. Catechol <=> cis,cis-Muconate. Catechol + Oxygen <=> cis,cis-Muconate (R00817, EC 1.13.11.1). Catalysed by catechol 1,2-dioxygenase: catA (AK34_4638).
2. cis,cis-Muconate <=> (S)-5-Oxo-2,5-dihydrofuran-2-acetate (R06989, EC 5.5.1.1). Catalysed by muconate cycloisomerase: AK34_4637.
3. (S)-5-Oxo-2,5-dihydrofuran-2-acetate <=> 2-Oxo-2,3-dihydrofuran-5-acetate (R06990, EC 5.3.3.4). Catalysed by muconolactone D-isomerase: catC (AK34_4639).
4. 2-Oxo-2,3-dihydrofuran-5-acetate <=> 3-Oxoadipate. 2-Oxo-2,3-dihydrofuran-5-acetate + H2O <=> 3-Oxoadipate (R02991, EC 3.1.1.24). Catalysed by 3-oxoadipate enol-lactonase: pcaD (AK34_4924).

## Reaction sequence 46
1. 3-Methyl-2-oxobutanoic acid + Acetyl-CoA <=> alpha-Isopropylmalate. alpha-Isopropylmalate + CoA <=> Acetyl-CoA + 3-Methyl-2-oxobutanoic acid + H2O (R01213, EC 2.3.3.13). Catalysed by 2-isopropylmalate synthase: leuA (AK34_291), leuA (AK34_850).
2. alpha-Isopropylmalate => (2R,3S)-3-Isopropylmalate. alpha-Isopropylmalate <=> 2-Isopropylmaleate + H2O (R03968, EC 4.2.1.33). Catalysed by 3-isopropylmalate/(R)-2-methylmalate dehydratase large subunit: leuC (AK34_3501), leuC (AK34_4477); 3-isopropylmalate/(R)-2-methylmalate dehydratase small subunit: leuD (AK34_3502), leuD (AK34_4476). Then: (2R,3S)-3-Isopropylmalate <=> 2-Isopropylmaleate + H2O (R04001, EC 4.2.1.33). Catalysed by 3-isopropylmalate/(R)-2-methylmalate dehydratase large subunit: leuC; 3-isopropylmalate/(R)-2-methylmalate dehydratase small subunit: leuD.
3. (2R,3S)-3-Isopropylmalate <=> 4-Methyl-2-oxopentanoate. (2R,3S)-3-Isopropylmalate + NAD+ <=> (2S)-2-Isopropyl-3-oxosuccinate + NADH + H+ (R04426, EC 1.1.1.85). Catalysed by 3-isopropylmalate dehydrogenase: leuB (AK34_4475). Then: 4-Methyl-2-oxopentanoate + CO2 <=> (2S)-2-Isopropyl-3-oxosuccinate (R01652). Non-enzymatic.

## Reaction sequence 47 (genes listed for only part of it)
1. Acetyl-CoA <=> Malonyl-CoA. ATP + Acetyl-CoA + HCO3- <=> ADP + Orthophosphate + Malonyl-CoA (R00742, EC 6.4.1.2). Catalysed by acetyl-CoA carboxylase, biotin carboxylase subunit: accC (AK34_2540); acetyl-CoA carboxylase carboxyl transferase subunit alpha: accA (AK34_1028); acetyl-CoA carboxylase carboxyl transferase subunit beta: accD (AK34_4467); acetyl-CoA carboxylase biotin carboxyl carrier protein: accB (AK34_2539).
2. Malonyl-CoA <=> Malonyl-[acyl-carrier protein]. Malonyl-CoA + Acyl-carrier protein <=> CoA + Malonyl-[acyl-carrier protein] (R01626, EC 2.3.1.39). Catalysed by [acyl-carrier-protein] S-malonyltransferase: mdcH (AK34_1892), fabD (AK34_2049).
3. From the substrate of step 1: Acetyl-CoA <=> Acetyl-[acyl-carrier protein]. Reaction R01624. No gene is listed for this step.
4. Acetyl-[acyl-carrier protein] + Malonyl-[acyl-carrier protein] <=> Acetoacetyl-[acp]. Reaction R04355 (fabF), as in step 1 of reaction sequence 1.
Alternative to steps 3-4: Acetyl-CoA + Malonyl-[acyl-carrier protein] <=> Acetoacetyl-[acp]. Acetyl-CoA + Malonyl-[acyl-carrier protein] <=> Acetoacetyl-[acp] + CoA + CO2 (R10707, EC 2.3.1.180). Catalysed by 3-oxoacyl-[acyl-carrier-protein] synthase III: fabH (AK34_2050).

## Reaction sequence 48
1. D-Glucose 1-phosphate <=> dTDP-glucose. dTTP + D-Glucose 1-phosphate <=> Diphosphate + dTDP-glucose (R02328, EC 2.7.7.24). Catalysed by glucose-1-phosphate thymidylyltransferase: rfbA (AK34_2300).
2. dTDP-glucose <=> dTDP-4-oxo-6-deoxy-D-glucose. dTDP-glucose <=> dTDP-4-oxo-6-deoxy-D-glucose + H2O (R06513, EC 4.2.1.46). Catalysed by dTDP-glucose 4,6-dehydratase: rfbB (AK34_2301).
3. dTDP-4-oxo-6-deoxy-D-glucose <=> dTDP-4-dehydro-beta-L-rhamnose (R06514, EC 5.1.3.13). Catalysed by dTDP-4-dehydrorhamnose 3,5-epimerase: rfbC (AK34_2299).
4. dTDP-4-dehydro-beta-L-rhamnose <=> dTDP-L-rhamnose. dTDP-L-rhamnose + NADP+ <=> dTDP-4-dehydro-beta-L-rhamnose + NADPH + H+ (R02777, EC 1.1.1.133). Catalysed by dTDP-4-dehydrorhamnose reductase: rfbD (AK34_2298), AK34_5392.

## Reaction sequence 49
1. Octanoyl-[acp] <=> [Lipoyl-carrier protein E2]-N6-octanoyl-L-lysine. Octanoyl-[acp] + Lipoyl-carrier protein E2 <=> [Lipoyl-carrier protein E2]-N6-octanoyl-L-lysine + Acyl-carrier protein (R12427, EC 2.3.1.181). Catalysed by lipoyl(octanoyl) transferase: lipB (AK34_220).
2. [Lipoyl-carrier protein E2]-N6-octanoyl-L-lysine <=> Enzyme N6-(dihydrolipoyl)lysine. [Lipoyl-carrier protein E2]-N6-octanoyl-L-lysine + [Fe-S] cluster scaffold protein carrying a [4Fe-4S]2+ cluster + 2 S-Adenosyl-L-methionine + 2 Reduced [2Fe-2S] ferredoxin + 8 H+ <=> Enzyme N6-(dihydrolipoyl)lysine + [Fe-S] cluster scaffold protein + 2 Hydrogen sulfide + 4 Fe2+ + 2 L-Methionine + 2 5'-Deoxyadenosine + 2 Oxidized [2Fe-2S] ferredoxin (R12423, EC 2.8.1.8). Catalysed by lipoyl synthase: lipA (AK34_1288), lipA (AK34_221).
3. From the substrate of step 1: Octanoyl-[acp] <=> [Glycine cleavage system H]-N6-octanoyl-L-lysine. Octanoyl-[acp] + Glycine cleavage system H <=> [Glycine cleavage system H]-N6-octanoyl-L-lysine + Acyl-carrier protein (R12428, EC 2.3.1.181). Catalysed by lipoyl(octanoyl) transferase: lipB.
4. [Glycine cleavage system H]-N6-octanoyl-L-lysine <=> Dihydrolipoylprotein. [Glycine cleavage system H]-N6-octanoyl-L-lysine + [Fe-S] cluster scaffold protein carrying a [4Fe-4S]2+ cluster + 2 S-Adenosyl-L-methionine + 2 Reduced [2Fe-2S] ferredoxin + 8 H+ <=> Dihydrolipoylprotein + [Fe-S] cluster scaffold protein + 2 Hydrogen sulfide + 4 Fe2+ + 2 L-Methionine + 2 5'-Deoxyadenosine + 2 Oxidized [2Fe-2S] ferredoxin (R12424, EC 2.8.1.8). Catalysed by lipoyl synthase: lipA.

## Reaction sequence 50
1. Hydroxyproline <=> cis-4-Hydroxy-D-proline (R03296, EC 5.1.1.8). Catalysed by 4-hydroxyproline epimerase: AK34_4213.
2. cis-4-Hydroxy-D-proline <=> 1-Pyrroline-4-hydroxy-2-carboxylate. cis-4-Hydroxy-D-proline + Acceptor <=> 1-Pyrroline-4-hydroxy-2-carboxylate + Reduced acceptor (R11428, EC 1.5.99.-). Catalysed by D-hydroxyproline dehydrogenase subunit beta: AK34_4212; D-hydroxyproline dehydrogenase subunit alpha: AK34_4210; D-hydroxyproline dehydrogenase subunit gamma: AK34_4211, AK34_5411.
3. 1-Pyrroline-4-hydroxy-2-carboxylate <=> 2,5-Dioxopentanoate. 1-Pyrroline-4-hydroxy-2-carboxylate + H2O <=> 2,5-Dioxopentanoate + Ammonia (R02280, EC 3.5.4.22). Catalysed by 1-pyrroline-4-hydroxy-2-carboxylate deaminase: AK34_4214.
4. 2,5-Dioxopentanoate <=> 2-Oxoglutarate. 2,5-Dioxopentanoate + NADP+ + H2O <=> 2-Oxoglutarate + NADPH + H+ (R00264, EC 1.2.1.26, 1.2.1.3). Catalysed by aldehyde dehydrogenase (NAD+): AK34_4380, AK34_5724, AK34_666; 2,5-dioxopentanoate dehydrogenase: AK34_3310, AK34_4216.

## Reaction sequence 51
1. GMP <=> Guanosine. GMP + H2O <=> Guanosine + Orthophosphate (R01227, EC 3.1.3.5). Catalysed by 5'/3'-nucleotidase: surE.
2. Guanosine <=> Guanine. Guanosine + Orthophosphate <=> Guanine + alpha-D-Ribose 1-phosphate (R02147, EC 2.4.2.1). Catalysed by purine-nucleoside/S-methyl-5'-thioadenosine phosphorylase / adenosine deaminase: AK34_1332; purine/pyrimidine-nucleoside phosphorylase: AK34_3872.
3. Guanine <=> Xanthine. Guanine + H2O <=> Xanthine + Ammonia (R01676, EC 3.5.4.3). Catalysed by guanine deaminase: guaD (AK34_2157).
4. Xanthine <=> Urate. Reaction R02103 (AK34_156, AK34_155, xdhA, xdhB, AK34_154), as in step 7 of reaction sequence 28.

## Reaction sequence 52
1. Ectoine <=> N(alpha)-Acetyl-L-2,4-diaminobutyrate. Ectoine + H2O <=> N(alpha)-Acetyl-L-2,4-diaminobutyrate (R09800, EC 3.5.4.44). Catalysed by ectoine hydrolase: eutD (AK34_5360).
2. N(alpha)-Acetyl-L-2,4-diaminobutyrate <=> L-2,4-Diaminobutanoate. N(alpha)-Acetyl-L-2,4-diaminobutyrate + H2O <=> L-2,4-Diaminobutanoate + Acetate (R09801, EC 3.5.1.125). Catalysed by N2-acetyl-L-2,4-diaminobutanoate deacetylase: eutE (AK34_5361).
3. L-2,4-Diaminobutanoate <=> L-Aspartate 4-semialdehyde. L-Glutamate + L-Aspartate 4-semialdehyde <=> 2-Oxoglutarate + L-2,4-Diaminobutanoate (R06977, EC 2.6.1.76). Catalysed by L-2,4-diaminobutyrate transaminase: AK34_5364.
4. L-Aspartate 4-semialdehyde <=> L-Aspartate. L-Aspartate 4-semialdehyde + NAD+ + H2O <=> L-Aspartate + NADH + H+ (R09805, EC 1.2.1.-). Catalysed by aspartate-semialdehyde dehydrogenase: AK34_5363.

## Reaction sequence 53
1. 1,6-Anhydro-N-acetyl-beta-muramate <=> N-Acetylmuramic acid 6-phosphate. ATP + 1,6-Anhydro-N-acetyl-beta-muramate + H2O <=> ADP + N-Acetylmuramic acid 6-phosphate (R12755, EC 2.7.1.170). Catalysed by anhydro-N-acetylmuramic acid kinase: AK34_2467.
2. N-Acetylmuramic acid 6-phosphate <=> N-Acetylmuramate. N-Acetylmuramic acid 6-phosphate + H2O <=> N-Acetylmuramate + Orthophosphate (R11785, EC 3.1.3.105). Catalysed by N-acetyl-D-muramate 6-phosphate phosphatase: gph (AK34_2138).
3. N-Acetylmuramate <=> N-Acetylmuramic acid alpha-1-phosphate. N-Acetylmuramate + ATP <=> N-Acetylmuramic acid alpha-1-phosphate + ADP (R11024, EC 2.7.1.221). Catalysed by N-acetylmuramate 1-kinase: AK34_377.
4. N-Acetylmuramic acid alpha-1-phosphate <=> UDP-N-acetylmuramate. N-Acetylmuramic acid alpha-1-phosphate + UTP <=> UDP-N-acetylmuramate + Diphosphate (R11025, EC 2.7.7.99). Catalysed by N-acetyl-alpha-D-muramate 1-phosphate uridylyltransferase: AK34_376.

## Reaction sequence 54
1. 3-Phospho-D-glycerate <=> 3-Phosphonooxypyruvate. 3-Phospho-D-glycerate + NAD+ <=> 3-Phosphonooxypyruvate + NADH + H+ (R01513, EC 1.1.1.95). Catalysed by D-3-phosphoglycerate dehydrogenase / 2-oxoglutarate reductase: AK34_3115.
2. 3-Phosphonooxypyruvate <=> O-Phospho-L-serine. O-Phospho-L-serine + 2-Oxoglutarate <=> 3-Phosphonooxypyruvate + L-Glutamate (R04173, EC 2.6.1.52). Catalysed by phosphoserine aminotransferase: serC (AK34_2133).
3. O-Phospho-L-serine <=> L-Serine. O-Phospho-L-serine + H2O <=> L-Serine + Orthophosphate (R00582, EC 3.1.3.3). Catalysed by phosphoserine phosphatase: serB (AK34_1343).

## Reaction sequence 55
1. Chorismate <=> Prephenate (R01715, EC 5.4.99.5). Catalysed by chorismate mutase: AK34_2169; chorismate mutase / prephenate dehydratase: pheA (AK34_2132).
2. Prephenate <=> Phenylpyruvate. Prephenate <=> Phenylpyruvate + H2O + CO2 (R01373, EC 4.2.1.51, 4.2.1.91). Catalysed by cyclohexadienyl dehydratase: AK34_2978; chorismate mutase / prephenate dehydratase: pheA.
3. Phenylpyruvate <=> L-Phenylalanine. L-Phenylalanine + 2-Oxoglutarate <=> Phenylpyruvate + L-Glutamate (R00694, EC 2.6.1.57, 2.6.1.9). Catalysed by histidinol-phosphate aminotransferase: hisC; aromatic-amino-acid transaminase: AK34_4050, AK34_905.

## Reaction sequence 56
1. L-Glutamate <=> L-Glutamyl 5-phosphate. ATP + L-Glutamate <=> ADP + L-Glutamyl 5-phosphate (R00239, EC 2.7.2.11). Catalysed by glutamate 5-kinase: proB (AK34_2558).
2. L-Glutamyl 5-phosphate <=> L-Glutamate 5-semialdehyde. L-Glutamate 5-semialdehyde + Orthophosphate + NADP+ <=> L-Glutamyl 5-phosphate + NADPH + H+ (R03313, EC 1.2.1.41). Catalysed by glutamate-5-semialdehyde dehydrogenase: proA (AK34_2492).
3. L-Glutamate 5-semialdehyde <=> (S)-1-Pyrroline-5-carboxylate. L-Glutamate 5-semialdehyde <=> (S)-1-Pyrroline-5-carboxylate + H2O (R03314). Non-enzymatic.
4. (S)-1-Pyrroline-5-carboxylate <=> L-Proline. L-Proline + NADP+ <=> (S)-1-Pyrroline-5-carboxylate + NADPH + H+ (R01251, EC 1.5.1.2). Catalysed by pyrroline-5-carboxylate reductase: proC (AK34_2421).

## Reaction sequence 57
1. Triacylglycerol <=> 1,2-Diacyl-sn-glycerol. Triacylglycerol + H2O <=> 1,2-Diacyl-sn-glycerol + Fatty acid (R02250, EC 3.1.1.3). Catalysed by triacylglycerol lipase: lipA (AK34_4505).
2. 1,2-Diacyl-sn-glycerol <=> 1-Acylglycerol. 1,2-Diacyl-sn-glycerol + H2O <=> 1-Acylglycerol + Fatty acid (R02687, EC 3.1.1.3). Catalysed by triacylglycerol lipase: lipA.
3. 1-Acylglycerol <=> Glycerol. 1-Acylglycerol + H2O <=> Glycerol + Fatty acid (R01351, EC 3.1.1.23). Catalysed by acylglycerol lipase: AK34_2117.

## Reaction sequence 58
1. alpha-D-Glucose <=> alpha-D-Glucose 6-phosphate. Reaction R01786 (glk), as in step 1 of reaction sequence 10.
2. alpha-D-Glucose 6-phosphate <=> D-Glucose 1-phosphate. D-Glucose 1-phosphate <=> alpha-D-Glucose 6-phosphate (R00959, EC 5.4.2.2). Catalysed by phosphomannomutase / phosphoglucomutase: AK34_2275.
3. D-Glucose 1-phosphate <=> UDP-glucose. UTP + D-Glucose 1-phosphate <=> Diphosphate + UDP-glucose (R00289, EC 2.7.7.9). Catalysed by UTP--glucose-1-phosphate uridylyltransferase: galU (AK34_1732), galU (AK34_4453).

## Reaction sequence 59
1. Choline <=> Betaine aldehyde. Choline + Acceptor <=> Betaine aldehyde + Reduced acceptor (R01025, EC 1.1.99.1). Catalysed by choline dehydrogenase: betA (AK34_3456).
2. Betaine aldehyde <=> Betaine. Betaine aldehyde + NAD+ + H2O <=> Betaine + NADH + 2 H+ (R02565, EC 1.2.1.8). Catalysed by betaine-aldehyde dehydrogenase: betB (AK34_3457), AK34_4907. Alternatively: Betaine aldehyde + NADP+ + H2O <=> Betaine + NADPH + 2 H+ (R02566, EC 1.2.1.8). Catalysed by betaine-aldehyde dehydrogenase: betB, AK34_4907.

## Reaction sequence 60
1. Nitrate <=> Nitrite. Nitrite + Acceptor + H2O <=> Nitrate + Reduced acceptor (R00798, EC 1.7.99.-). Catalysed by nitrate reductase / nitrite oxidoreductase, alpha subunit: AK34_5277; nitrate reductase / nitrite oxidoreductase, beta subunit: narH (AK34_5276); nitrate reductase gamma subunit: narI (AK34_5274). Alternatively: Nitrate + Hydroquinone <=> Nitrite + Quinone + H2O (R09497, EC 1.7.5.1). Catalysed by nitrate reductase / nitrite oxidoreductase, alpha subunit: AK34_5277; nitrate reductase / nitrite oxidoreductase, beta subunit: narH; nitrate reductase gamma subunit: narI.
2. Nitrite <=> Ammonia. Ammonia + 3 NAD+ + 2 H2O <=> Nitrite + 3 NADH + 3 H+ (R00787, EC 1.7.1.15). Catalysed by nitrite reductase (NADH) large subunit: nirB (AK34_3908); nitrite reductase (NADH) small subunit: nirD (AK34_3909).

## Reaction sequence 61
1. Phosphatidate <=> CDP-diacylglycerol. CTP + Phosphatidate <=> Diphosphate + CDP-diacylglycerol (R01799, EC 2.7.7.41). Catalysed by phosphatidate cytidylyltransferase: AK34_1092, AK34_1801.
2. CDP-diacylglycerol <=> Phosphatidylserine. CDP-diacylglycerol + L-Serine <=> CMP + Phosphatidylserine (R01800, EC 2.7.8.8). Catalysed by CDP-diacylglycerol---serine O-phosphatidyltransferase: pssA (AK34_849).
3. Phosphatidylserine <=> Phosphatidylethanolamine. Phosphatidylserine <=> Phosphatidylethanolamine + CO2 (R02055, EC 4.1.1.65). Catalysed by phosphatidylserine decarboxylase: AK34_5169, AK34_848.

## Reaction sequence 62
1. Carbamoyl phosphate + L-Ornithine <=> L-Citrulline. Carbamoyl phosphate + L-Ornithine <=> Orthophosphate + L-Citrulline (R01398, EC 2.1.3.3). Catalysed by ornithine carbamoyltransferase: argF (AK34_530).
2. L-Citrulline + L-Aspartate <=> N-(L-Arginino)succinate. ATP + L-Citrulline + L-Aspartate <=> AMP + Diphosphate + N-(L-Arginino)succinate (R01954, EC 6.3.4.5). Catalysed by argininosuccinate synthase: argG (AK34_4756).
3. N-(L-Arginino)succinate <=> L-Arginine + Fumarate. N-(L-Arginino)succinate <=> Fumarate + L-Arginine (R01086, EC 4.3.2.1). Catalysed by argininosuccinate lyase: argH (AK34_655).

## Reaction sequence 63
1. D-Fructose 6-phosphate <=> D-Mannose 6-phosphate. D-Mannose 6-phosphate <=> D-Fructose 6-phosphate (R00772, EC 5.3.1.8). Catalysed by mannose-1-phosphate guanylyltransferase / mannose-6-phosphate isomerase: AK34_2297, AK34_4167, AK34_4592.
2. D-Mannose 6-phosphate <=> D-Mannose 1-phosphate (R01818, EC 5.4.2.8). Catalysed by phosphomannomutase / phosphoglucomutase: AK34_2275.
3. D-Mannose 1-phosphate <=> GDP-mannose. GTP + D-Mannose 1-phosphate <=> Diphosphate + GDP-mannose (R00885, EC 2.7.7.13). Catalysed by mannose-1-phosphate guanylyltransferase / mannose-6-phosphate isomerase: AK34_2297, AK34_4167, AK34_4592.

## Reaction sequence 64
1. GDP-mannose <=> GDP-4-dehydro-6-deoxy-D-mannose. GDP-mannose <=> GDP-4-dehydro-6-deoxy-D-mannose + H2O (R00888, EC 4.2.1.47). Catalysed by GDPmannose 4,6-dehydratase: gmd (AK34_2294), gmd (AK34_4460).
2. GDP-4-dehydro-6-deoxy-D-mannose <=> GDP-6-deoxy-D-talose. GDP-6-deoxy-D-talose + NAD+ <=> GDP-4-dehydro-6-deoxy-D-mannose + NADH + H+ (R03396, EC 1.1.1.135). Catalysed by GDP-6-deoxy-D-talose 4-dehydrogenase: AK34_2293, AK34_4461. Alternatively: GDP-6-deoxy-D-talose + NADP+ <=> GDP-4-dehydro-6-deoxy-D-mannose + NADPH + H+ (R03398, EC 1.1.1.135). Catalysed by GDP-6-deoxy-D-talose 4-dehydrogenase: AK34_2293, AK34_4461.

## Reaction sequence 65
1. L-Glutamate <=> gamma-L-Glutamyl-L-cysteine. ATP + L-Glutamate + L-Cysteine <=> ADP + Orthophosphate + gamma-L-Glutamyl-L-cysteine (R00894, EC 6.3.2.2). Catalysed by glutamate---cysteine ligase: gshA (AK34_239), gshA (AK34_3093); glutamate---cysteine ligase / carboxylate-amine ligase: AK34_3017.
2. gamma-L-Glutamyl-L-cysteine <=> Glutathione. ATP + gamma-L-Glutamyl-L-cysteine + Glycine <=> ADP + Orthophosphate + Glutathione (R00497, EC 6.3.2.3). Catalysed by glutathione synthase: gshB (AK34_240).

## Reaction sequence 66
1. Anthranilate <=> Catechol. Anthranilate + Oxygen + NADH + H+ <=> Catechol + Ammonia + CO2 + NAD+ (R00823, EC 1.14.12.1). Catalysed by anthranilate 1,2-dioxygenase large subunit: AK34_4634; anthranilate 1,2-dioxygenase small subunit: AK34_4633; anthranilate 1,2-dioxygenase ferredoxin component: AK34_4632; anthranilate 1,2-dioxygenase ferredoxin reductase component: AK34_4631. Alternatively: Anthranilate + Oxygen + NADPH + H+ <=> Catechol + Ammonia + CO2 + NADP+ (R00825, EC 1.14.12.1). Catalysed by anthranilate 1,2-dioxygenase large subunit: AK34_4634; anthranilate 1,2-dioxygenase small subunit: AK34_4633; anthranilate 1,2-dioxygenase ferredoxin component: AK34_4632; anthranilate 1,2-dioxygenase ferredoxin reductase component: AK34_4631.

## Reaction sequence 67
1. Acetyl-CoA <=> Acetyl phosphate. Acetyl-CoA + Orthophosphate <=> CoA + Acetyl phosphate (R00230, EC 2.3.1.8). Catalysed by phosphate acetyltransferase: AK34_5115.
2. Acetyl phosphate <=> Acetate. ATP + Acetate <=> ADP + Acetyl phosphate (R00315, EC 2.7.2.1). Catalysed by acetate kinase: ackA (AK34_5120).

## Reaction sequence 68
1. L-Proline <=> (S)-1-Pyrroline-5-carboxylate. L-Proline + Quinone <=> (S)-1-Pyrroline-5-carboxylate + Hydroquinone (R01253, EC 1.5.5.2). Catalysed by RHH-type transcriptional regulator, proline utilization regulon repressor / proline dehydrogenase / delta 1-pyrroline-5-carboxylate dehydrogenase: AK34_2975.
2. (S)-1-Pyrroline-5-carboxylate <=> L-Glutamate 5-semialdehyde. L-Glutamate 5-semialdehyde <=> (S)-1-Pyrroline-5-carboxylate + H2O (R03314). Non-enzymatic.
3. L-Glutamate 5-semialdehyde <=> L-Glutamate. L-Glutamate 5-semialdehyde + NADP+ + H2O <=> L-Glutamate + NADPH + H+ (R13148, EC 1.2.1.88). Catalysed by RHH-type transcriptional regulator, proline utilization regulon repressor / proline dehydrogenase / delta 1-pyrroline-5-carboxylate dehydrogenase: AK34_2975.

## Reaction sequence 69 (genes listed for only part of it)
1. Uroporphyrinogen III <=> Precorrin 2. 2 S-Adenosyl-L-methionine + Uroporphyrinogen III <=> 2 S-Adenosyl-L-homocysteine + Precorrin 2 (R03194, EC 2.1.1.107). Catalysed by uroporphyrin-III C-methyltransferase: cobA (AK34_1448), cobA (AK34_3906), cobA (AK34_609); uroporphyrinogen III methyltransferase / synthase: AK34_661.
2. Precorrin 2 <=> Sirohydrochlorin. Reaction R03947. No gene is listed for this step.
3. Sirohydrochlorin <=> Cobalt-sirohydrochlorin. Sirohydrochlorin + Cobalt ion <=> Cobalt-sirohydrochlorin + 2 H+ (R05807, EC 4.99.1.3). Catalysed by sirohydrochlorin cobaltochelatase: AK34_610.
4. Cobalt-sirohydrochlorin <=> Cobalt-factor III. Cobalt-sirohydrochlorin + S-Adenosyl-L-methionine <=> Cobalt-factor III + S-Adenosyl-L-homocysteine (R05808, EC 2.1.1.151). Catalysed by precorrin-2/cobalt-factor-2 C20-methyltransferase: cobI (AK34_1439).
5. Cobalt-factor III <=> Cobalt-precorrin 4. S-Adenosyl-L-methionine + Cobalt-factor III + Reduced acceptor <=> S-Adenosyl-L-homocysteine + Cobalt-precorrin 4 + Acceptor (R11580, EC 2.1.1.272). Catalysed by cobalt-precorrin 5A hydrolase / cobalt-factor III methyltransferase / precorrin-3B C17-methyltransferase: cobJ (AK34_1440).
6. Cobalt-precorrin 4 <=> Cobalt-precorrin 5A. Cobalt-precorrin 4 + S-Adenosyl-L-methionine <=> Cobalt-precorrin 5A + S-Adenosyl-L-homocysteine (R05810, EC 2.1.1.271). Catalysed by precorrin-4/cobalt-precorrin-4 C11-methyltransferase: cobM (AK34_1433).
7. Cobalt-precorrin 5A <=> Cobalt-precorrin 5B. Cobalt-precorrin 5A + H2O <=> Cobalt-precorrin 5B + Acetaldehyde (R07772, EC 3.7.1.12). Catalysed by cobalt-precorrin 5A hydrolase: AK34_1449; cobalt-precorrin 5A hydrolase / cobalt-factor III methyltransferase / precorrin-3B C17-methyltransferase: cobJ.
8. Cobalt-precorrin 5B <=> Cobalt-precorrin 6. Cobalt-precorrin 5B + S-Adenosyl-L-methionine <=> Cobalt-precorrin 6 + S-Adenosyl-L-homocysteine (R07773, EC 2.1.1.195). Catalysed by cobalt-precorrin-5B (C1)-methyltransferase: cbiD (AK34_1435).
9. Cobalt-precorrin 6 <=> Cobalt-dihydro-precorrin 6. Cobalt-precorrin 6 + NADH + H+ <=> Cobalt-dihydro-precorrin 6 + NAD+ (R05812, EC 1.3.1.106). Catalysed by precorrin-6A/cobalt-precorrin-6A reductase: AK34_1434.
10. Cobalt-dihydro-precorrin 6 <=> Cobalt-precorrin 7. Cobalt-dihydro-precorrin 6 + S-Adenosyl-L-methionine <=> Cobalt-precorrin 7 + S-Adenosyl-L-homocysteine + CO2 (R07774, EC 2.1.1.196). Catalysed by precorrin-6B C5,15-methyltransferase / cobalt-precorrin-6B C5,C15-methyltransferase: cbiT (AK34_1436).
11. Cobalt-precorrin 7 <=> Cobalt-precorrin 8. Cobalt-precorrin 7 + S-Adenosyl-L-methionine <=> Cobalt-precorrin 8 + S-Adenosyl-L-homocysteine (R07775, EC 2.1.1.289). Catalysed by precorrin-6B C5,15-methyltransferase / cobalt-precorrin-6B C5,C15-methyltransferase: cbiT.
12. Cobalt-precorrin 8 <=> Cobyrinate (R05814, EC 5.4.99.60). Catalysed by precorrin-8X/cobalt-precorrin-8 methylmutase: AK34_1438.
13. Cobyrinate <=> Cob(II)yrinate a,c diamide. Cobyrinate + 2 L-Glutamine + 2 ATP + 2 H2O <=> Cob(II)yrinate a,c diamide + 2 L-Glutamate + 2 ADP + 2 Orthophosphate (R05815, EC 6.3.5.11). Catalysed by cobyrinic acid a,c-diamide synthase: AK34_1451.

## Reaction sequence 70 (genes listed for only part of it)
1. Uroporphyrinogen III <=> Precorrin 2. Reaction R03194 (cobA, AK34_661), as in step 1 of reaction sequence 69.
2. Precorrin 2 <=> Precorrin 3A. S-Adenosyl-L-methionine + Precorrin 2 <=> S-Adenosyl-L-homocysteine + Precorrin 3A + H+ (R03948, EC 2.1.1.130). Catalysed by precorrin-2/cobalt-factor-2 C20-methyltransferase: cobI.
3. Precorrin 3A <=> Precorrin 3B. Precorrin 3A + Oxygen + NADH + H+ <=> Precorrin 3B + NAD+ + H2O (R05217, EC 1.14.13.83). Catalysed by precorrin-3B synthase: cobG (AK34_1437).
4. Precorrin 3B <=> Precorrin 4. S-Adenosyl-L-methionine + Precorrin 3B <=> S-Adenosyl-L-homocysteine + Precorrin 4 (R05180, EC 2.1.1.131). Catalysed by cobalt-precorrin 5A hydrolase / cobalt-factor III methyltransferase / precorrin-3B C17-methyltransferase: cobJ.
5. Precorrin 4 <=> Precorrin 5. S-Adenosyl-L-methionine + Precorrin 4 <=> S-Adenosyl-L-homocysteine + Precorrin 5 (R05181, EC 2.1.1.133). Catalysed by precorrin-4/cobalt-precorrin-4 C11-methyltransferase: cobM.
6. Precorrin 5 <=> Precorrin 6X. Reaction R05219. No gene is listed for this step.
7. Precorrin 6X <=> Precorrin 6Y. Precorrin 6Y + NADP+ <=> Precorrin 6X + NADPH + H+ (R05150, EC 1.3.1.54). Catalysed by precorrin-6A/cobalt-precorrin-6A reductase: AK34_1434.
8. Precorrin 6Y <=> Precorrin 8X. 2 S-Adenosyl-L-methionine + Precorrin 6Y <=> 2 S-Adenosyl-L-homocysteine + Precorrin 8X + CO2 (R05149, EC 2.1.1.132). Catalysed by precorrin-6B C5,15-methyltransferase / cobalt-precorrin-6B C5,C15-methyltransferase: cbiT.
9. Precorrin 8X <=> Hydrogenobyrinate (R05177, EC 5.4.99.61). Catalysed by precorrin-8X/cobalt-precorrin-8 methylmutase: AK34_1438.
10. Hydrogenobyrinate <=> Hydrogenobyrinate a,c diamide. Hydrogenobyrinate + 2 L-Glutamine + 2 ATP + 2 H2O <=> Hydrogenobyrinate a,c diamide + 2 Orthophosphate + 2 L-Glutamate + 2 ADP (R05224, EC 6.3.5.9). Catalysed by cobyrinic acid a,c-diamide synthase: AK34_1451.
11. Hydrogenobyrinate a,c diamide <=> Cob(II)yrinate a,c diamide. Hydrogenobyrinate a,c diamide + Cobalt ion + ATP + H2O <=> Cob(II)yrinate a,c diamide + Orthophosphate + ADP + H+ (R05227, EC 6.6.1.2). Catalysed by cobaltochelatase CobN: cobN (AK34_1445).

## Reaction sequence 71
1. UDP-N-acetyl-alpha-D-glucosamine <=> UDP-3-O-(3-hydroxytetradecanoyl)-N-acetylglucosamine. (3R)-3-Hydroxytetradecanoyl-[acyl-carrier protein] + UDP-N-acetyl-alpha-D-glucosamine <=> Acyl-carrier protein + UDP-3-O-(3-hydroxytetradecanoyl)-N-acetylglucosamine (R04567, EC 2.3.1.129). Catalysed by UDP-N-acetylglucosamine acyltransferase: lpxA (AK34_1099).
2. UDP-3-O-(3-hydroxytetradecanoyl)-N-acetylglucosamine <=> UDP-3-O-(3-hydroxytetradecanoyl)-D-glucosamine. UDP-3-O-(3-hydroxytetradecanoyl)-N-acetylglucosamine + H2O <=> UDP-3-O-(3-hydroxytetradecanoyl)-D-glucosamine + Acetate (R04587, EC 3.5.1.108). Catalysed by UDP-3-O-[3-hydroxymyristoyl] N-acetylglucosamine deacetylase: lpxC (AK34_2576).
3. UDP-3-O-(3-hydroxytetradecanoyl)-D-glucosamine <=> UDP-2,3-bis(3-hydroxytetradecanoyl)glucosamine. UDP-3-O-(3-hydroxytetradecanoyl)-D-glucosamine + (3R)-3-Hydroxytetradecanoyl-[acyl-carrier protein] <=> UDP-2,3-bis(3-hydroxytetradecanoyl)glucosamine + Acyl-carrier protein (R04550, EC 2.3.1.191). Catalysed by UDP-3-O-[3-hydroxymyristoyl] glucosamine N-acyltransferase: lpxD (AK34_1097).
4. UDP-2,3-bis(3-hydroxytetradecanoyl)glucosamine <=> Lipid X. UDP-2,3-bis(3-hydroxytetradecanoyl)glucosamine + H2O <=> UMP + Lipid X (R04549, EC 3.6.1.54). Catalysed by UDP-2,3-diacylglucosamine hydrolase: lpxH (AK34_1022).
5. UDP-2,3-bis(3-hydroxytetradecanoyl)glucosamine + Lipid X <=> Lipid A disaccharide. UDP-2,3-bis(3-hydroxytetradecanoyl)glucosamine + Lipid X <=> UDP + Lipid A disaccharide (R04606, EC 2.4.1.182). Catalysed by lipid-A-disaccharide synthase: lpxB (AK34_1100).
6. Lipid A disaccharide <=> 2,3,2'3'-Tetrakis(3-hydroxytetradecanoyl)-D-glucosaminyl-1,6-beta-D-glucosamine 1,4'-bisphosphate. ATP + Lipid A disaccharide <=> ADP + 2,3,2'3'-Tetrakis(3-hydroxytetradecanoyl)-D-glucosaminyl-1,6-beta-D-glucosamine 1,4'-bisphosphate (R04657, EC 2.7.1.130). Catalysed by tetraacyldisaccharide 4'-kinase: lpxK (AK34_538).

This pathway is Metabolic pathways - Burkholderia dolosa.
KEGG pathway bdl01100
